GCA_003697165.2 (dienerlab/2026_strain_course): thiamine diphosphate biosynthesis III (Staphylococcus)
Organism: an organism or community that the file does not name
3 reactions and 10 genes.

1. 2-methyl-4-amino-5-hydroxymethylpyrimidine-diphosphate:4-methyl-5-(2-phosphoethyl)-thiazole 2-methyl-4-aminopyridine-5-methenyltransferase, EC 2.5.1.3
   4-Methyl-5--2-phosphoethyl-thiazole + 4-Amino-2-methyl-5-diphosphomethylpyrimidine => PPi + Thiamine phosphate  (cytosol)
   Genes: CP033092_2_4294
   KEGG R03223; MetaNetX MNXR104908

2. thiamin monophosphate phosphohydrolase, EC 3.1.3.1
   H2O + Thiamine phosphate => Phosphate + Thiamin  (cytosol)
   Genes: CP033092_2_1056 or CP033092_2_2122 or CP033092_2_2874 or CP033092_2_2886 or CP033092_2_3416 or CP033092_2_4213 or CP033092_2_4581 or CP033092_2_481 or CP033092_2_554
   KEGG R02135; MetaNetX MNXR104823

3. thiamine-phosphate diphosphorylase, EC 2.5.1.3
   H+ + 4-Amino-2-methyl-5-diphosphomethylpyrimidine + 2-(2-Carboxy-4-methylthiazol-5-yl)ethyl phosphate => PPi + CO2 + Thiamine phosphate  (cytosol)
   Genes: CP033092_2_4294

Genes: CP033092_2_1056, CP033092_2_2122, CP033092_2_2874, CP033092_2_2886, CP033092_2_3416, CP033092_2_4213, CP033092_2_4581, CP033092_2_481, CP033092_2_554, CP033092_2_4294